A KEGG organism pathway
Organism: Vibrio cholerae O1 MJ-1236 (Prokaryotes > Bacteria > other Gammaproteobacteria > Vibrio)
Genes are placed on KEGG's reference pathway by orthology. The organism may not use every step.

[Reaction sequence 1]
1) Phosphoenolpyruvate + CO2 => Oxaloacetate. Orthophosphate + Oxaloacetate <=> H2O + Phosphoenolpyruvate + CO2 (R00345, EC 4.1.1.31). Catalysed by phosphoenolpyruvate carboxylase: VCD_001717.
2) Oxaloacetate => (S)-Malate. (S)-Malate + NAD+ <=> Oxaloacetate + NADH + H+ (R00342, EC 1.1.1.37). Catalysed by malate dehydrogenase: VCD_001175.

[Reaction sequence 2 (genes listed for only part of it)]
1) CO2 + D-Ribulose 1,5-bisphosphate => 3-Phospho-D-glycerate. Reaction R00024. No gene is listed for this step.
2) 3-Phospho-D-glycerate => 3-Phospho-D-glyceroyl phosphate. ATP + 3-Phospho-D-glycerate <=> ADP + 3-Phospho-D-glyceroyl phosphate (R01512, EC 2.7.2.3). Catalysed by phosphoglycerate kinase: VCD_001128.
3) 3-Phospho-D-glyceroyl phosphate => D-Glyceraldehyde 3-phosphate. D-Glyceraldehyde 3-phosphate + Orthophosphate + NAD+ <=> 3-Phospho-D-glyceroyl phosphate + NADH + H+ (R01061, EC 1.2.1.12). Catalysed by glyceraldehyde 3-phosphate dehydrogenase (phosphorylating): VCD_000485, VCD_002367.
4) D-Glyceraldehyde 3-phosphate <=> Glycerone phosphate (R01015, EC 5.3.1.1). Catalysed by triosephosphate isomerase (TIM): VCD_001697.
5) D-Glyceraldehyde 3-phosphate + Glycerone phosphate => D-Fructose 1,6-bisphosphate. D-Fructose 1,6-bisphosphate <=> Glycerone phosphate + D-Glyceraldehyde 3-phosphate (R01068, EC 4.1.2.13). Catalysed by fructose-bisphosphate aldolase, class II: VCD_001127.
6) D-Fructose 1,6-bisphosphate => D-Fructose 6-phosphate. D-Fructose 1,6-bisphosphate + H2O <=> D-Fructose 6-phosphate + Orthophosphate (R00762, EC 3.1.3.11). Catalysed by fructose-1,6-bisphosphatase II: VCD_001680; fructose-1,6-bisphosphatase I: VCD_001818.
7) D-Fructose 6-phosphate + D-Glyceraldehyde 3-phosphate <=> D-Erythrose 4-phosphate + D-Xylulose 5-phosphate (R01067, EC 2.2.1.1). Catalysed by transketolase: VCD_000697, VCD_001133.
8) D-Erythrose 4-phosphate + Glycerone phosphate => Sedoheptulose 1,7-bisphosphate. Sedoheptulose 1,7-bisphosphate <=> Glycerone phosphate + D-Erythrose 4-phosphate (R01829, EC 4.1.2.13). Catalysed by fructose-bisphosphate aldolase, class II: VCD_001127.
9) From the product of step 7: D-Erythrose 4-phosphate + D-Fructose 6-phosphate => Sedoheptulose 7-phosphate + D-Glyceraldehyde 3-phosphate. Sedoheptulose 7-phosphate + D-Glyceraldehyde 3-phosphate <=> D-Erythrose 4-phosphate + D-Fructose 6-phosphate (R08575, EC 2.2.1.2). Catalysed by transaldolase: VCD_000698.
10) From the product of step 8: Sedoheptulose 1,7-bisphosphate => Sedoheptulose 7-phosphate. Reaction R01845. No gene is listed for this step.
11) Sedoheptulose 7-phosphate + D-Glyceraldehyde 3-phosphate <=> D-Ribose 5-phosphate + D-Xylulose 5-phosphate (R01641, EC 2.2.1.1). Catalysed by transketolase: VCD_000697, VCD_001133.
12) D-Ribose 5-phosphate => D-Ribulose 5-phosphate. Reaction R01056. No gene is listed for this step.
13) From the product of step 11: D-Xylulose 5-phosphate => D-Ribulose 5-phosphate. D-Ribulose 5-phosphate <=> D-Xylulose 5-phosphate (R01529, EC 5.1.3.1). Catalysed by ribulose-phosphate 3-epimerase: VCD_001738.
14) D-Ribulose 5-phosphate => D-Ribulose 1,5-bisphosphate. ATP + D-Ribulose 5-phosphate <=> ADP + D-Ribulose 1,5-bisphosphate (R01523, EC 2.7.1.19). Catalysed by phosphoribulokinase: VCD_001750.

[Further reactions]
- Oxaloacetate => Phosphoenolpyruvate. ATP + Oxaloacetate <=> ADP + Phosphoenolpyruvate + CO2 (R00341, EC 4.1.1.49). Catalysed by phosphoenolpyruvate carboxykinase (ATP): VCD_001630.
- (S)-Malate <=> Pyruvate + CO2. (S)-Malate + NADP+ <=> Pyruvate + CO2 + NADPH + H+ (R00216, EC 1.1.1.40). Catalysed by malate dehydrogenase (oxaloacetate-decarboxylating)(NADP+): VCD_001687.

[Other genes on the map]
- VCD_001876: ribose 5-phosphate isomerase

This pathway is Carbon fixation in photosynthetic organisms - Vibrio cholerae O1 MJ-1236.
KEGG pathway vcj00710
Class: Metabolism > Energy metabolism

[Modules complete in this genome]
- CAM (Crassulacean acid metabolism), dark (M00168)
